BL7 (wtscott31/megasphaera-mjr8396c-gem): L-alanine biosynthesis I
Organism: an organism or community that the file does not name
3 reactions and 1 gene.

- 2-Oxoglutarate + L-Leucine ⇌ L-Glutamate + 4MOP in the cytosol. L-Leucine:2-oxoglutarate aminotransferase (EC 2.6.1.42), encoded by APHX01000037_1_33. KEGG R01090; MetaNetX MNXR96229.
- 2-Oxoglutarate + L-Valine ⇌ L-Glutamate + 3-Methyl-2-oxobutanoate in the cytosol. L-Valine:2-oxoglutarate aminotransferase (EC 2.6.1.42), encoded by APHX01000037_1_33. KEGG R01214; MetaNetX MNXR96230.
- 2-Oxoglutarate + L-Isoleucine ⇌ L-Glutamate + 3MOP in the cytosol. L-Isoleucine:2-oxoglutarate aminotransferase (EC 2.6.1.42), encoded by APHX01000037_1_33. KEGG R02199; MetaNetX MNXR96228.